One subsystem of Path2Models BMID000000140583, a genome-scale metabolic model of Burkholderia mallei (strain SAVP1): 26 reactions and 46 genes.
The model assigns no subsystems; reactions are grouped by the KEGG pathway of their KEGG reaction, so a group may be only a fragment of its pathway. Arrows are two-way because the pipeline did not curate directions.

reaction | equation | compartment | EC | gene rule | PMID
oxalosuccinate carboxy-lyase (2-oxoglutarate-forming) | H(+) + oxalatosuccinate(3-) <=> CO(2) + 2-oxoglutarate | intracellular | 1.1.1.41, 1.1.1.42, 4.1.1.- | BMASAVP1_A0683 | -
R00621 | 2 H(+) + 2-oxoglutarate + Thiamine diphosphate <=> CO(2) + 3-Carboxy-1-hydroxypropyl-ThPP | intracellular | 1.2.4.2 | BMASAVP1_A1498 or BMASAVP1_1033 or BMASAVP1_A1496 or BMASAVP1_A1497 or BMASAVP1_A2228 | -
R03316 | [Dihydrolipoyllysine-residue succinyltransferase] S-succinyldihydrolipoyllysine + Thiamine diphosphate <=> 3-Carboxy-1-hydroxypropyl-ThPP + Enzyme N6-(lipoyl)lysine | intracellular | 1.2.4.2 | BMASAVP1_A1498 or BMASAVP1_1033 or BMASAVP1_A1496 or BMASAVP1_A1497 or BMASAVP1_A2228 | -
R03270 | H(+) + [Dihydrolipoyllysine-residue acetyltransferase] S-acetyldihydrolipoyllysine + Thiamine diphosphate <=> 2-Hydroxyethyl-ThPP + Enzyme N6-(lipoyl)lysine | intracellular | 1.2.4.1 | BMASAVP1_1634 or BMASAVP1_A2230 or BMASAVP1_1033 or BMASAVP1_A1496 or BMASAVP1_A2228 or BMASAVP1_A2229 | -
pyruvate:thiamin diphosphate acetaldehydetransferase (decarboxylating) | H(+) + H(+) + pyruvate + Thiamine diphosphate <=> CO(2) + 2-Hydroxyethyl-ThPP | intracellular | 1.2.4.1, 2.2.1.6, 4.1.1.1 | BMASAVP1_1634 or BMASAVP1_A2230 or BMASAVP1_1390 or BMASAVP1_A1113 or BMASAVP1_A1114 or BMASAVP1_A3316 or BMASAVP1_1033 or BMASAVP1_A1496 or BMASAVP1_A2228 or BMASAVP1_A2229 or MetaCyc_GHFL_5259_MONOMER or MetaCyc_GHFL_2230_MONOMER or MetaCyc_GHFL_4566_MONOMER | -
GTP:oxaloacetate carboxy-lyase (adding GTP;phosphoenolpyruvate-forming) | H(+) + oxaloacetate + GTP <=> CO(2) + GDP(2-) + phosphoenolpyruvate | intracellular | 4.1.1.32 | BMASAVP1_A1250 or BMASAVP1_A2286 or MetaCyc_GHFL_1251_MONOMER | -
ITP:oxaloacetate carboxy-lyase (adding ITP; phosphoenolpyruvate-forming) | H(+) + CO(2) + phosphoenolpyruvate + IDP <=> ITP(3-) + oxaloacetate | intracellular | 4.1.1.32, 4.1.1.49 | BMASAVP1_A1250 or BMASAVP1_A2286 | -
Succinate:CoA ligase (IDP-forming) | H(+) + phosphate + IDP + succinyl-CoA(5-) <=> CoA + succinate(2-) + ITP(3-) | intracellular | 6.2.1.4 | BMASAVP1_A2675 or BMASAVP1_A2676 | -
Succinate:CoA ligase (ADP-forming) | ADP + phosphate + succinyl-CoA(5-) <=> CoA + succinate(2-) + ATP | intracellular | 6.2.1.4, 6.2.1.5 | BMASAVP1_A2675 or BMASAVP1_A2676 | -
Succinate:CoA ligase (GDP-forming) | H(+) + CoA + succinate(2-) + GTP <=> GDP(2-) + phosphate + succinyl-CoA(5-) | intracellular | 6.2.1.4 | BMASAVP1_A2675 or BMASAVP1_A2676 | -
succinyl-CoA:enzyme N6-(dihydrolipoyl)lysine S-succinyltransferase | dihydrolipoylprotein + succinyl-CoA(5-) <=> CoA + [Dihydrolipoyllysine-residue succinyltransferase] S-succinyldihydrolipoyllysine | intracellular | 2.3.1.61 | BMASAVP1_A1497 or BMASAVP1_1033 or BMASAVP1_A1496 or BMASAVP1_A1498 or BMASAVP1_A2228 | -
2-oxoglutarate:ferredoxin oxidoreductase (decarboxylating) | 2 H(+) + CO(2) + 2 reduced ferredoxin + succinyl-CoA(5-) <=> CoA + 2 oxidized ferredoxin + 2-oxoglutarate | intracellular | 1.2.7.3 | BMASAVP1_1033 or BMASAVP1_A1496 or BMASAVP1_A1497 or BMASAVP1_A1498 or BMASAVP1_A2228 | -
Isocitrate:NAD+ oxidoreductase (decarboxylating) | NAD(+) + isocitrate(3-) <=> NADH(2-) + CO(2) + 2-oxoglutarate | intracellular | 1.1.1.286, 1.1.1.41 | BMASAVP1_A0683 | -
pyruvate:ferredoxin 2-oxidoreductase (CoA-acetylating) | H(+) + CO(2) + reduced ferredoxin + acetyl-CoA(4-) <=> CoA + oxidized ferredoxin + pyruvate | intracellular | 1.2.7.-, 1.2.7.1 | BMASAVP1_1033 or BMASAVP1_1634 or BMASAVP1_A1496 or BMASAVP1_A2228 or BMASAVP1_A2229 or BMASAVP1_A2230 | -
Pyruvate:carbon-dioxide ligase (ADP-forming) | pyruvate + ATP + bicarbonate <=> H(+) + oxaloacetate + ADP + phosphate | intracellular | 6.4.1.1 | MetaCyc_GHFL_424_MONOMER | -
acetyl-CoA:oxaloacetate C-acetyltransferase (thioester-hydrolysing) | H2O + acetyl-CoA(4-) + oxaloacetate <=> H(+) + CoA + citrate | intracellular | 2.3.3.1, 2.3.3.3, 4.1.3.7 | BMASAVP1_1626 or BMASAVP1_A0555 or BMASAVP1_0968 or BMASAVP1_1618 or BMASAVP1_1725 or MetaCyc_GHFL_556_MONOMER or MetaCyc_GHFL_5157_MONOMER | -
citrate hydro-lyase (cis-aconitate-forming) | H2O + cis-aconitate(3-) <=> citrate | intracellular | 4.2.1.3, 4.2.1.4 | BMASAVP1_0877 or BMASAVP1_1615 or MetaCyc_GHFL_4408_MONOMER or MetaCyc_GHFL_5146_MONOMER | -
acetyl-CoA:oxaloacetate C-acetyltransferase [(pro-S)-carboxymethyl-forming, ADP-phosphorylating] | CoA + citrate + ATP <=> acetyl-CoA(4-) + oxaloacetate + ADP + phosphate | intracellular | 2.3.3.8, 4.1.3.6 | BMASAVP1_1626 or BMASAVP1_A0555 or BMASAVP1_0968 or BMASAVP1_1618 or BMASAVP1_1725 | -
acetyl-CoA:enzyme N6-(dihydrolipoyl)lysine S-acetyltransferase | dihydrolipoylprotein + acetyl-CoA(4-) <=> CoA + [Dihydrolipoyllysine-residue acetyltransferase] S-acetyldihydrolipoyllysine | intracellular | 2.3.1.12 | BMASAVP1_A2229 or BMASAVP1_1033 or BMASAVP1_1634 or BMASAVP1_A1496 or BMASAVP1_A2228 or BMASAVP1_A2230 | -
(S)-malate:NAD+ oxidoreductase | H(+) + NADH(2-) + oxaloacetate <=> NAD(+) + (S)-malate | intracellular | 1.1.1.299, 1.1.1.37, 1.1.1.38 | BMASAVP1_1619 or MetaCyc_GHFL_5150_MONOMER | -
(S)-malate hydro-lyase (fumarate-forming) | H2O + fumarate(2-) <=> (S)-malate | intracellular | 4.2.1.2 | BMASAVP1_0793 or BMASAVP1_A2515 or MetaCyc_GHFL_2515_MONOMER | -
enzyme N6-(dihydrolipoyl)lysine:NAD+ oxidoreductase | H(+) + NADH(2-) + Enzyme N6-(lipoyl)lysine <=> dihydrolipoylprotein + NAD(+) | intracellular | 1.8.1.4 | BMASAVP1_1033 or BMASAVP1_A1496 or BMASAVP1_A2228 or BMASAVP1_A1497 or BMASAVP1_A1498 or BMASAVP1_1034 or BMASAVP1_1035 or BMASAVP1_1036 or BMASAVP1_1634 or BMASAVP1_A2229 or BMASAVP1_A2230 | -
ATP:oxaloacetate carboxy-lyase (transphosphorylating;phosphoenolpyruvate-forming) | CO(2) + ADP + phosphoenolpyruvate <=> ATP + oxaloacetate | intracellular | 4.1.1.49 | BMASAVP1_A1250 or BMASAVP1_A2286 | -
Succinate:ubiquinone oxidoreductase | succinate(2-) + Ubiquinone <=> Ubiquinol + fumarate(2-) | intracellular | 1.3.5.1 | BMASAVP1_1019 or BMASAVP1_1621 or BMASAVP1_1622 or BMASAVP1_1623 or BMASAVP1_1624 | -
Isocitrate:NADP+ oxidoreductase | H(+) + oxalatosuccinate(3-) + NADPH <=> NADP(+) + isocitrate(3-) | intracellular | 1.1.1.42 | BMASAVP1_A0683 | -
isocitrate hydro-lyase (cis-aconitate-forming) | H2O + cis-aconitate(3-) <=> isocitrate(3-) | intracellular | 4.2.1.3 | BMASAVP1_0877 or BMASAVP1_1615 | -

Genes: BMASAVP1_1634, BMASAVP1_A2230, BMASAVP1_1390, BMASAVP1_A1113, BMASAVP1_A1114, BMASAVP1_A3316, BMASAVP1_1033, BMASAVP1_A1496, BMASAVP1_A2228, BMASAVP1_A2229, MetaCyc_GHFL_5259_MONOMER, MetaCyc_GHFL_2230_MONOMER, MetaCyc_GHFL_4566_MONOMER, BMASAVP1_A1497, BMASAVP1_A1498, BMASAVP1_1034, BMASAVP1_1035, BMASAVP1_1036, BMASAVP1_A1250, BMASAVP1_A2286, MetaCyc_GHFL_1251_MONOMER, BMASAVP1_A2675, BMASAVP1_A2676, BMASAVP1_A0683, BMASAVP1_0793, BMASAVP1_A2515, MetaCyc_GHFL_2515_MONOMER, BMASAVP1_0877, BMASAVP1_1615, MetaCyc_GHFL_4408_MONOMER, MetaCyc_GHFL_5146_MONOMER, BMASAVP1_1626, BMASAVP1_A0555, BMASAVP1_0968, BMASAVP1_1618, BMASAVP1_1725, MetaCyc_GHFL_556_MONOMER, MetaCyc_GHFL_5157_MONOMER, BMASAVP1_1619, MetaCyc_GHFL_5150_MONOMER, BMASAVP1_1019, BMASAVP1_1621, BMASAVP1_1622, BMASAVP1_1623, BMASAVP1_1624, MetaCyc_GHFL_424_MONOMER

Subsystem: Citrate cycle (TCA cycle)